# Nitrogen cycle - Rhizobium esperanzae
KEGG pathway rez01310
Organism: Rhizobium esperanzae (Prokaryotes > Bacteria > Alphaproteobacteria > Rhizobium)
The steps and any description are KEGG's general ones. This genome's genes are matched to them by orthology.
Class: Pathway map

This map is essentially the same as map00910 Nitrogen metabolism, but an emphasis here is how chemical compounds are transformed as a biogeochemical cycle and how different microorganisms are involved in specific transformation processes represented by KEGG module M numbers. They include: nitrogen fixation of converting atmospheric nitrogen to ammonia by diazotrophs, such as Rhizobium and Klebsiella, nitrification or oxidation of ammonia to nitrite and nitrate by denitrifying bacteria, such as Nitrosospira, denitrification or reduction of nitrate ultimately to molecular nitrogen by denitrifying bacteria, such as Pseudomonas, dissimilatory nitrate reduction from nitrate to ammonia by many bacteria including Enterobacteria, and annamox or anaerobic ammonium oxidation for conversion of nitrite and ammonium ion directly to molecular nitrogen by certain Planctomycetota. In the nitrogen cycle, eukaryotes are involved only in the energy-consuming assimilatory nitrate reduction. More details of organism groups responsible for each transformation step can be viewed from Taxonomy mapping.

Assimilatory nitrate reduction, nitrate => ammonia (module M00531, complete in this genome)
1) Nitrate => Nitrite. Nitrite + Acceptor + H2O <=> Nitrate + Reduced acceptor (R00798, EC 1.7.99.-). Catalysed by assimilatory nitrate reductase catalytic subunit: nasA (AMJ99_CH01908).
2) Nitrite => Ammonia. Ammonia + 3 NAD+ + 2 H2O <=> Nitrite + 3 NADH + 3 H+ (R00787, EC 1.7.1.4). Catalysed by nitrite reductase [NAD(P)H] small subunit: nirD (AMJ99_CH01909); nitrite reductase [NAD(P)H] large subunit: nirB (AMJ99_CH01910). Alternatively: Ammonia + 3 NADP+ + 2 H2O <=> Nitrite + 3 NADPH + 3 H+ (R00789, EC 1.7.1.4). Catalysed by nitrite reductase [NAD(P)H] small subunit: nirD; nitrite reductase [NAD(P)H] large subunit: nirB.

Denitrification, nitrate => nitrogen (module M00529, partly present)
1) Nitrate => Nitrite. Reaction R00798 (nasA), as in step 1 of module M00531.
2) Nitrite => Nitric oxide. Nitric oxide + H2O + Ferricytochrome c <=> Nitrite + Ferrocytochrome c + H+ (R00783, EC 1.7.2.1). Catalysed by nitrite reductase (NO-forming): nirK (AMJ99_PA00153). Alternatively: Nitric oxide + H2O + Oxidized azurin <=> Nitrite + Reduced azurin + H+ (R00785, EC 1.7.2.1). Catalysed by nitrite reductase (NO-forming): nirK.
3) Nitric oxide => Nitrous oxide. 2 Nitric oxide + 2 Ferrocytochrome c + 2 H+ <=> Nitrous oxide + 2 Ferricytochrome c + H2O (R00294, EC 1.7.2.5). Catalysed by nitric oxide reductase subunit C: norC (AMJ99_PA00143); nitric oxide reductase subunit B: norB (AMJ99_PA00144).
4) Nitrous oxide => Nitrogen. Reaction R02804. No gene is listed for this step.

Further reactions
* Nitrogen => Ammonia. 16 ATP + Nitrogen + 8 Reduced ferredoxin + 8 H+ + 16 H2O <=> 16 Orthophosphate + 16 ADP + 8 Oxidized ferredoxin + 2 Ammonia + Hydrogen (R05185, EC 1.18.6.1). Catalysed by nitrogenase molybdenum-iron protein alpha chain: nifD-1 (AMJ99_PB00256), nifD-2 (AMJ99_PB00350); nitrogenase iron protein NifH: nifH-1 (AMJ99_PB00257), nifH-2 (AMJ99_PB00306), nifH-3 (AMJ99_PB00351); nitrogenase molybdenum-iron protein beta chain: nifK-1 (AMJ99_PB00255), nifK-2 (AMJ99_PB00349).

Modules complete in this genome
* Assimilatory nitrate reduction, nitrate => ammonia (M00531)
* Nitrogen fixation, nitrogen => ammonia (M00175)
